Vitamin B6 metabolism in Enterococcus faecium UAA1007
Subsystem of AGORA2 Enterococcus faecium UAA1007, a genome-scale metabolic model of Enterococcus faecium UAA1007, version 2.01. It holds 4 reactions and 5 genes.

reaction | equation | compartment | EC | gene rule | PMID
E4PD: Erythrose 4-phosphate dehydrogenase | D-Erythrose 4-phosphate + H2O + NAD+ <-> 4-Phospho-D-erythronate + 2 H+ + NADH | cytosol | 1.2.1.72 | 1158545.3.1143.peg or 1158545.3.1729.peg | -
PERD: Erythronate 4-phosphate (4per) dehydrogenase | 4-Phospho-D-erythronate + NAD+ <-> H+ + NADH + 2-Oxo-3-hydroxy-4-phosphobutanoate | cytosol | 1.1.1.290 | 1158545.3.2072_4.peg or 1158545.3.2664_4.peg | -
PLPS: Pyridoxine biosynthesis glutamine amidotransferase | Glyceraldehyde 3-phosphate + L-glutamine + D-ribulose 5-phosphate(2-) -> L-glutamate + 3 H2O + H+ + phosphate + Pyridoxal 5-phosphate | cytosol | 2.4.2.- | - | -
PYDXK: Pyridoxal Kinase | ATP + Pyridoxal -> ADP + H+ + Pyridoxal 5-phosphate | cytosol | 2.7.1.35 | 1158545.3.1032_12.peg | -